phospholipid biosynthesis CL(15:0cyclo/18:1(9Z)/18:1(9Z)/16:0) (PW001174)

Organism: Escherichia coli K-12 MG1655
Source: ECMDB

Reactions of these enzymes among the pathway's metabolites
1. Dihydroxyacetone phosphate + Hydrogen Ion + NADPH => NADP + Glycerol 3-phosphate; enzyme: Glycerol-3-phosphate dehydrogenase [NAD(P)+] (gpsA)
2. DG(19:1(9Z)/18:1(9Z)/0:0) + Hydrogen Ion + Cytidine triphosphate => Pyrophosphate + CDP-DG(19:1(9Z)/18:1(9Z)); enzyme: Phosphatidate cytidylyltransferase (cdsA)
3. CDP-DG(19:1(9Z)/18:1(9Z)) + Glycerol 3-phosphate => Hydrogen Ion + Cytidine monophosphate + PGP(18:1(9Z)/18:1(9Z)); enzyme: CDP-diacylglycerol--glycerol-3-phosphate 3-phosphatidyltransferase (pgsA)
4. PGP(18:1(9Z)/18:1(9Z)) + Water => Phosphate + PG(18:1(9Z)/18:1(9Z)); enzyme: Phosphatidylglycerophosphatase A (pgpA), Phosphatidylglycerophosphatase B (pgpB)
5. PS(16:0/16:0) + Hydrogen Ion => PE(15:0/16:0) + Carbon dioxide; enzyme: Phosphatidylserine decarboxylase proenzyme (psd)

Proteins
1-acyl-sn-glycerol-3-phosphate acyltransferase (plsC, b3018, P26647); Acyl carrier protein (acpP, b1094, P0A6A8); CDP-diacylglycerol--glycerol-3-phosphate 3-phosphatidyltransferase (pgsA, b1912, P0ABF8); CDP-diacylglycerol--serine O-phosphatidyltransferase (pssA, b2585, P23830); Cardiolipin synthase C (clsC, b1046, P75919); Glycerol-3-phosphate acyltransferase (plsB, b4041, P0A7A7); Glycerol-3-phosphate dehydrogenase [NAD(P)+] (gpsA, b3608, P0A6S7); Phosphatidate cytidylyltransferase (cdsA, b0175, P0ABG1); Phosphatidylglycerophosphatase A (pgpA, b0418, P18200); Phosphatidylglycerophosphatase B (pgpB, b1278, P0A924); Phosphatidylserine decarboxylase proenzyme (psd, b4160, P0A8K1)

Metabolites
CDP-DG(19:1(9Z)/18:1(9Z)); CL(15:0cyclo/18:1(9Z)/18:1(9Z)/16:0); Carbon dioxide; Coenzyme A; Cytidine monophosphate; Cytidine triphosphate; DG(19:1(9Z)/18:1(9Z)/0:0); Dihydroxyacetone phosphate; Ethanolamine; Glycerol 3-phosphate; Hydrogen ion; L-Serine; LPA(18:1(9Z)/0:0); NADP; NADPH; Octadecenoyl-CoA (N-C18:1CoA); PE(15:0/16:0); PG(18:1(9Z)/18:1(9Z)); PGP(18:1(9Z)/18:1(9Z)); PS(16:0/16:0); PS(19:iso/18:1(9Z)); Phosphate; Pyrophosphate; Stearoyl-CoA; Water